fwgem Ectocarpus sp6 SP: N10-formyl-tetrahydrofolate biosynthesis
Organism: Ectocarpus
7 reactions and 16 genes.

1. 5-Formyltetrahydrofolate cyclo-ligase (ADP-forming)
   a (6S)-5-formyltetrahydrofolate + ATP => a 5,10-methenyltetrahydrofolate + ADP + phosphate  (cytosol)
   Genes: Ecto_sp6_S_contig39_11173_1

2. 5,10-Methenyltetrahydrofolate 5-hydrolase(decyclizing)
   a 5,10-methenyltetrahydrofolate + H2O <=> an N10-formyltetrahydrofolate + H+  (cytosol)
   Genes: (Ecto_sp6_S_contig31_9456_1) or (Ecto_sp6_S_contig59_14439_1) or (Ecto_sp6_S_contig72_16372_1)

3. 5,10-methylenetetrahydrofolate:NADP+ oxidoreductase
   a 5,10-methylenetetrahydrofolate + NADP+ <=> a 5,10-methenyltetrahydrofolate + NADPH  (cytosol)
   Genes: (Ecto_sp6_S_contig31_9456_1) or (Ecto_sp6_S_contig59_14439_1) or (Ecto_sp6_S_contig72_16372_1)

4. 5-Methyltetrahydrofolate:L-homocysteine S-methyltransferase
   a 5-methyltetrahydrofolate + L-homocysteine => L-methionine + a tetrahydrofolate  (cytosol)
   Genes: (Ecto_sp6_S_contig16_4378_1) or (Ecto_sp6_S_contig16_4377_1)

5. 5,10-Methylenetetrahydrofolate:glycine hydroxymethyltransferase
   L-serine + a tetrahydrofolate <=> glycine + a 5,10-methylenetetrahydrofolate + H2O  (cytosol)
   Genes: (Ecto_sp6_S_contig144_3795_1) or (Ecto_sp6_S_contig51_13562_1) or (Ecto_sp6_S_contig115_1691_1) or (Ecto_sp6_S_contig31_9478_1) or (Ecto_sp6_S_contig51_13562_1 and Ecto_sp6_S_contig115_1691_1)

6. 5,10-Methylenetetrahydrofolate:dUMP C-methyltransferase
   a 5,10-methylenetetrahydrofolate + dUMP => dTMP + a 7,8-dihydrofolate  (cytosol)
   Genes: (Ecto_sp6_S_contig11_1430_1) or (Ecto_sp6_S_contig38_10932_1) or (Ecto_sp6_S_contig12_2193_1) or (Ecto_sp6_S_contig66_15474_1) or (Ecto_sp6_S_contig4_11390_1)

7. 5,6,7,8-Tetrahydrofolate:NADP+ oxidoreductase
   a 7,8-dihydrofolate + NADPH + H+ => a tetrahydrofolate + NADP+  (cytosol)
   Genes: (Ecto_sp6_S_contig11_1430_1) or (Ecto_sp6_S_contig12_2193_1) or (Ecto_sp6_S_contig66_15553_1)